A KEGG organism pathway
Organism: Streptomyces noursei NK660 (Prokaryotes > Bacteria > Actinomycetota > Streptomyces)
Derived from the reference map by orthology, which does not show that the pathway is active here.

Reactions
  L-Tyrosine <=> 3-(4-Hydroxyphenyl)pyruvate. L-Tyrosine + 2-Oxoglutarate <=> 3-(4-Hydroxyphenyl)pyruvate + L-Glutamate (R00734, EC 2.6.1.1, 2.6.1.9). Catalysed by aspartate aminotransferase: DC74_7472, DC74_3840; histidinol-phosphate aminotransferase: DC74_2533, DC74_4272.
  Prephenate => 3-(4-Hydroxyphenyl)pyruvate. Prephenate + NAD+ <=> 3-(4-Hydroxyphenyl)pyruvate + CO2 + NADH + H+ (R01728, EC 1.3.1.12). Catalysed by prephenate dehydrogenase: DC74_2253, DC74_568.

Compounds on the reference map, across all species
L-Tyrosine; L-Proline; Prephenate; 3-(4-Hydroxyphenyl)pyruvate; Coumermycin A1; Novobiocin; Clorobiocin; 3-Dimethylallyl-4-hydroxyphenylpyruvate; 3-Dimethylallyl-4-hydroxymandelic acid; 3-Dimethylallyl-4-hydroxybenzoate; 3-Dimethylallyl-4-hydroxybenzaldehyde; 3-Dimethylallyl-beta-hydroxy-L-tyrosyl-[pcp]; L-Tyrosyl-[pcp]; beta-Hydroxy-L-tyrosyl-[pcp]; beta-Keto-L-tyrosyl-[pcp]; 2-Hydroxy-beta-keto-L-tyrosyl-[pcp]; 3-Amino-4,7-dihydroxycoumarin; 3-Amino-4,7-dihydroxy-8-chlorocoumarin; L-Prolyl-[pcp]; Chlorobiocic acid; Novclobiocin 105; Novclobiocin 104; Novobiocic acid; Demethyldecarbamoylnovobiocin; Decarbamoylnovobiocin; 3-Methylpyrrole-2,4-dicarboxylic acid; Coumermic acid; Coumermycin D; dTDP-5-dimethyl-L-lyxose; Pyrrole-2-carbonyl-[pcp]; 8-Demethylnovobiocic acid; 5-[[(4,7-Dihydroxy-2-oxo-2H-1-benzopyran-3-yl)amino]carbonyl]-4-methyl-1H-pyrrole-3-carboxylate

Name of this pathway: Novobiocin biosynthesis - Streptomyces noursei NK660
KEGG pathway salu00401
Class: Metabolism > Biosynthesis of other secondary metabolites

Related pathways
  Arginine and proline metabolism; Phenylalanine, tyrosine and tryptophan biosynthesis; Polyketide sugar unit biosynthesis
